Cardiolipin Biosynthesis CL(11:0/i-21:0/i-22:0/25:0) (SMP0263283)

Organism: Mus musculus
Category: Metabolite Pathway / Metabolic

Summary:
Cardiolipin (CL) is an important component of the inner mitochondrial membrane where it constitutes about 20% of the total lipid composition. It is essential for the optimal function of numerous enzymes that are involved in mitochondrial energy metabolism (Wikipedia). Cardiolipin biosynthesis occurs mainly in the mitochondria, but there also exists an alternative synthesis route for CDP-diacylglycerol that takes place in the endoplasmic reticulum. This second route may supplement this pathway. All membrane-localized enzymes are coloured dark green in the image. First, dihydroxyacetone phosphate (or glycerone phosphate) from glycolysis is used by the cytosolic enzyme glycerol-3-phosphate dehydrogenase [NAD(+)] to synthesize sn-glycerol 3-phosphate. Second, the mitochondrial outer membrane enzyme glycerol-3-phosphate acyltransferase esterifies an acyl-group to the sn-1 position of sn-glycerol 3-phosphate to form 1-acyl-sn-glycerol 3-phosphate (lysophosphatidic acid or LPA). Third, the enzyme 1-acyl-sn-glycerol-3-phosphate acyltransferase converts LPA into phosphatidic acid (PA or 1,2-diacyl-sn-glycerol 3-phosphate) by esterifying an acyl-group to the sn-2 position of the glycerol backbone. PA is then transferred to the inner mitochondrial membrane to continue cardiolipin synthesis. Fourth, magnesium-dependent phosphatidate cytidylyltransferase catalyzes the conversion of PA into CDP-diacylglycerol. Fifth, CDP-diacylglycerol--glycerol-3-phosphate 3-phosphatidyltransferase synthesizes phosphatidylglycerophosphate (PGP). Sixth, phosphatidylglycerophosphatase and protein-tyrosine phosphatase dephosphorylates PGP to form phosphatidylglycerol (PG). Last, cardiolipin synthase catalyzes the synthesis of cardiolipin by transferring a phosphatidyl group from a second CDP-diacylglycerol to PG. It requires a divalent metal cation cofactor.

References:
PMID 3027100, PMID 3755721, PMID 3015943, PMID 1721057, PMID 16682971, PMID 16141072